# Ethylbenzene degradation - Pseudomonas putida DLL-E4
KEGG pathway ppud00642
Organism: Pseudomonas putida DLL-E4 (Prokaryotes > Bacteria > other Gammaproteobacteria > Pseudomonas)
Genes are placed on KEGG's reference pathway by orthology. The organism may not use every step.
Class: Metabolism > Xenobiotics biodegradation and metabolism

Reactions
Ethylbenzene => Styrene. Ethylbenzene <=> Styrene + 2 H+ (R05424, EC 1.14.12.12). Catalysed by naphthalene 1,2-dioxygenase ferredoxin component: DW66_2865.
Ethylbenzene => (S)-1-Phenylethanol. Ethylbenzene + Oxygen + NADH + H+ <=> (S)-1-Phenylethanol + NAD+ + H2O (R05425, EC 1.14.12.12). Catalysed by naphthalene 1,2-dioxygenase ferredoxin component: DW66_2865.
Acetophenone => 2-Hydroxyacetophenone. 2 Acetophenone + Oxygen <=> 2 2-Hydroxyacetophenone (R05427, EC 1.14.12.12). Catalysed by naphthalene 1,2-dioxygenase ferredoxin component: DW66_2865.
Benzoylacetyl-CoA => Acetyl-CoA + Benzoyl-CoA. Benzoylacetyl-CoA + CoA <=> Benzoyl-CoA + Acetyl-CoA (R05506, EC 2.3.1.16). Catalysed by acetyl-CoA acyltransferase: DW66_1993.
(S)-1-Phenylethanol => Acetophenone. (S)-1-Phenylethanol + Oxygen + NADH + H+ <=> Acetophenone + NAD+ + 2 H2O (R05426, EC 1.14.12.12). Catalysed by naphthalene 1,2-dioxygenase ferredoxin component: DW66_2865.
